EMBL GEMs Vibrio cholerae O1 biovar El Tor str N16961: Carbohydrates and related molecules
Organism: Vibrio cholerae O1 biovar El Tor str N16961
3 reactions and 2 genes.
The model file names no subsystems; reactions are grouped by the subsystem or pathway that their identifiers have in BiGG, VMH, KEGG or MetaCyc, so a group may be only a fragment of its pathway.

reaction | equation | compartment | EC | gene rule | PMID
Glyoxalate carboligase | 2 Glyoxylate + H+ → CO2 + 2 Hydroxy 3 oxopropanoate | cytosol | 4.1.1.47 | - | -
2 hydroxy 3 oxopropionate reductase  NAD | (R)-Glycerate + NAD+ ⇌ H+ + NADH + 2 Hydroxy 3 oxopropanoate | cytosol | 1.1.1, 1.1.1.60 | NP_232408.2 | -
Salicin 6 phosphate glucohydrolase | H2O + Salicin 6-phosphate → D-Glucose 6-phosphate + 2 Hydroxymethyl phenol | cytosol | 3.2.1.86 | NP_230929.1 | -

Genes: NP_232408.2, NP_230929.1